One subsystem of EMBL GEMs Gottschalkia acidurici 9a, a genome-scale metabolic model of Gottschalkia acidurici 9a: 4 reactions and 1 gene.
The model file names no subsystems; reactions are grouped by the subsystem or pathway that their identifiers have in BiGG, VMH, KEGG or MetaCyc, so a group may be only a fragment of its pathway.

1. Aldehyde dehydrogenase  propanal  NAD
   H2O + Nicotinamide adenine dinucleotide + Propanal -> 2 H+ + Nicotinamide adenine dinucleotide - reduced + Propionate (n-C3:0)  (cytosol)
   Genes: WP_014968879.1

2. Aldehyde dehydrogenase  aminoacetaldehyde  NAD
   H2O + Nicotinamide adenine dinucleotide + Aminoacetaldehyde -> Glycine + H+ + Nicotinamide adenine dinucleotide - reduced  (cytosol)
   Genes: WP_014968879.1

3. Aldehyde dehydrogenase  hexanal  NAD, EC 1.2.1.3, 1.2.1.36, 1.2.1.48
   H2O + Nicotinamide adenine dinucleotide + Hexanal -> 2 H+ + Hexanoate (n-C6:0) + Nicotinamide adenine dinucleotide - reduced  (cytosol)
   Genes: WP_014968879.1

4. Isomaltulose synthase, EC 5.4.99.11
   Sucrose <-> Palatinose  (cytosol)

Subsystem: Carbohydrates and related molecules